One subsystem of Andres (Talon-Jost/SynCom), a genome-scale metabolic model of an organism or community that the file does not name: 15 reactions and 1 gene.

1. cellobiose glucohydrolase, EC 3.2.1.21
   H2O + CELB -> 2 beta-D-Glucose  (cytosol)
   Genes: gnl_DSMZ_unitig_0_quiver_consensus_1544705_1542531

2. cellobiose glucohydrolase, EC 3.2.1.21
   H2O + CELB -> 2 D-Glucose  (cytosol)
   Genes: gnl_DSMZ_unitig_0_quiver_consensus_1544705_1542531

3. beta-glucosidase (methyl-alpha-D-glucoside), EC 3.2.1.21
   H2O + alpha-Methyl-D-glucoside <-> D-Glucose + Methanol  (cytosol)
   Genes: gnl_DSMZ_unitig_0_quiver_consensus_1544705_1542531

4. beta-glucosidase, EC 3.2.1.21
   H2O + beta-Methylglucoside <-> D-Glucose + Methanol  (cytosol)
   Genes: gnl_DSMZ_unitig_0_quiver_consensus_1544705_1542531

5. beta-D-Glucosyl-2-coumarinate glucohydrolase, EC 3.2.1.21
   H2O + beta-D-Glucosyl-2-coumarinate -> D-Glucose + 2-Coumarinate  (cytosol)
   Genes: gnl_DSMZ_unitig_0_quiver_consensus_1544705_1542531

6. D-Glucoside glucohydrolase, EC 3.2.1.21
   H2O + D-Glucoside -> D-Glucose + ROH  (cytosol)
   Genes: gnl_DSMZ_unitig_0_quiver_consensus_1544705_1542531

7. Cyanoglycoside glucohydrolase, EC 3.2.1.21
   H2O + Cyanoglycoside -> D-Glucose + Cyanohydrin  (cytosol)
   Genes: gnl_DSMZ_unitig_0_quiver_consensus_1544705_1542531

8. cellobiose glucohydrolase, EC 3.2.1.21
   H2O + beta-Cellobiose -> 2 beta-D-Glucose  (cytosol)
   Genes: gnl_DSMZ_unitig_0_quiver_consensus_1544705_1542531

9. cellobiose glucohydrolase, EC 3.2.1.21
   H2O + alpha-Cellobiose -> 2 ALPHA-D-GLUCOSE  (cytosol)
   Genes: gnl_DSMZ_unitig_0_quiver_consensus_1544705_1542531

10. Cyanoglycoside glucohydrolase, EC 3.2.1.21
   H2O + Cyanoglycoside -> beta-D-Glucose + Cyanohydrin  (cytosol)
   Genes: gnl_DSMZ_unitig_0_quiver_consensus_1544705_1542531

11. Cyanoglycoside glucohydrolase, EC 3.2.1.21
   H2O + Cyanoglycoside -> Cyanohydrin + ALPHA-D-GLUCOSE  (cytosol)
   Genes: gnl_DSMZ_unitig_0_quiver_consensus_1544705_1542531

12. beta-D-Glucosyl-2-coumarinate glucohydrolase, EC 3.2.1.21
   H2O + beta-D-Glucosyl-2-coumarinate -> beta-D-Glucose + 2-Coumarinate  (cytosol)
   Genes: gnl_DSMZ_unitig_0_quiver_consensus_1544705_1542531

13. beta-D-Glucosyl-2-coumarinate glucohydrolase, EC 3.2.1.21
   H2O + beta-D-Glucosyl-2-coumarinate -> 2-Coumarinate + ALPHA-D-GLUCOSE  (cytosol)
   Genes: gnl_DSMZ_unitig_0_quiver_consensus_1544705_1542531

14. 1,4-beta-D-Glucan glucohydrolase, EC 3.2.1.21
   H2O + Cellulose -> beta-D-Glucose  (cytosol)
   Genes: gnl_DSMZ_unitig_0_quiver_consensus_1544705_1542531

15. Extracellular cellulose degradation, EC 3.2.1.21
   499 H2O + Cellulose-e0 -> 500 D-Glucose  (extracellular space)
   Genes: gnl_DSMZ_unitig_0_quiver_consensus_1544705_1542531

Subsystem: linustatin bioactivation